One subsystem of Path2Models BMID000000142337, a genome-scale metabolic model of Pectobacterium carotovorum subsp. carotovorum PCC21: 26 reactions and 8 genes.
The model assigns no subsystems; reactions are grouped by the KEGG pathway of their KEGG reaction, so a group may be only a fragment of its pathway. Arrows are two-way because the pipeline did not curate directions.

reaction | equation | compartment | EC | gene rule | PMID
Palmitoyl-CoA:oxygen 2-oxidoreductase | H(+) + palmitoyl-CoA + FAD <-> H(+) + FADH2 + (E)-hexadec-2-enoyl-CoA | intracellular | 1.3.3.6, 1.3.8.7, 1.3.8.8, 1.3.8.9, 1.3.99.-, 1.3.99.13, 1.3.99.3 | PCC21_032920 | -
(S)-3-Hydroxyhexadecanoyl-CoA hydro-lyase | H2O + (E)-hexadec-2-enoyl-CoA <-> (S)-3-hydroxypalmitoyl-CoA | intracellular | 4.2.1.17, 4.2.1.74 | PCC21_001940 or PCC21_028900 | -
(S)-3-Hydroxyhexadecanoyl-CoA:NAD+ oxidoreductase | H(+) + NADH(2-) + 3-oxopalmitoyl-CoA(4-) <-> NAD(+) + (S)-3-hydroxypalmitoyl-CoA | intracellular | 1.1.1.211, 1.1.1.35 | PCC21_001940 or PCC21_028900 | -
(S)-3-Hydroxybutanoyl-CoA:NAD+ oxidoreductase | H(+) + NADH(2-) + acetoacetyl-CoA(4-) <-> (S)-3-hydroxybutanoyl-CoA(4-) + NAD(+) | intracellular | 1.1.1.157, 1.1.1.211, 1.1.1.35 | PCC21_001940 or PCC21_028900 | -
(S)-3-Hydroxybutanoyl-CoA hydro-lyase | H2O + crotonoyl-CoA(4-) <-> (S)-3-hydroxybutanoyl-CoA(4-) | intracellular | 4.2.1.-, 4.2.1.116, 4.2.1.17, 4.2.1.55 | PCC21_001940 or PCC21_028900 | -
(S)-3-Hydroxybutanoyl-CoA 3-epimerase | (R)-3-hydroxybutanoyl-CoA(4-) <-> (S)-3-hydroxybutanoyl-CoA(4-) | intracellular | 5.1.2.3 | PCC21_001940 or PCC21_028900 | -
(S)-hydroxyhexanoyl-CoA:NAD+ oxidoreductase | H(+) + NADH(2-) + 3-oxohexanoyl-CoA <-> (S)-3-hydroxyhexanoyl-CoA + NAD(+) | intracellular | 1.1.1.211, 1.1.1.35 | PCC21_001940 or PCC21_028900 | -
(S)-Hydroxyhexanoyl-CoA hydro-lyase | H2O + trans-hex-2-enoyl-CoA <-> (S)-3-hydroxyhexanoyl-CoA | intracellular | 4.2.1.-, 4.2.1.17, 4.2.1.74 | PCC21_001940 or PCC21_028900 | -
(S)-hydroxyoctanoyl-CoA:NAD+ oxidoreductase | H(+) + NADH(2-) + 3-oxooctanoyl-CoA <-> (S)-3-hydroxyoctanoyl-CoA + NAD(+) | intracellular | 1.1.1.211, 1.1.1.35 | PCC21_001940 or PCC21_028900 | -
(S)-Hydroxyoctanoyl-CoA hydro-lyase | H2O + trans-oct-2-enoyl-CoA <-> (S)-3-hydroxyoctanoyl-CoA | intracellular | 4.2.1.17, 4.2.1.74 | PCC21_001940 or PCC21_028900 | -
(S)-hydroxydecanoyl-CoA:NAD+ oxidoreductase | H(+) + NADH(2-) + 3-oxodecanoyl-CoA <-> (S)-3-hydroxydecanoyl-CoA + NAD(+) | intracellular | 1.1.1.211, 1.1.1.35 | PCC21_001940 or PCC21_028900 | -
(S)-Hydroxydecanoyl-CoA hydro-lyase | H2O + trans-dec-2-enoyl-CoA <-> (S)-3-hydroxydecanoyl-CoA | intracellular | 4.2.1.17, 4.2.1.74 | PCC21_001940 or PCC21_028900 | -
(S)-3-hydroxydodecanoyl-CoA:NAD+ oxidoreductase | H(+) + NADH(2-) + 3-oxolauroyl-CoA <-> (S)-3-hydroxylauroyl-CoA + NAD(+) | intracellular | 1.1.1.211, 1.1.1.35 | PCC21_001940 or PCC21_028900 | -
(S)-3-Hydroxydodecanoyl-CoA hydro-lyase | H2O + trans-dodec-2-enoyl-CoA(4-) <-> (S)-3-hydroxylauroyl-CoA | intracellular | 4.2.1.17, 4.2.1.74 | PCC21_001940 or PCC21_028900 | -
primary_alcohol:NAD+ oxidoreductase | H(+) + NADH(2-) + aldehyde <-> NAD(+) + a primary alcohol | intracellular | 1.1.1.1, 1.1.1.71 | PCC21_016730 or PCC21_020430 | -
(S)-3-Hydroxytetradecanoyl-CoA:NAD+ oxidoreductase | H(+) + NADH(2-) + 3-oxotetradecanoyl-CoA <-> (S)-3-hydroxytetradecanoyl-CoA + NAD(+) | intracellular | 1.1.1.211, 1.1.1.35 | PCC21_001940 or PCC21_028900 | -
(S)-3-Hydroxytetradecanoyl-CoA hydro-lyase | H2O + trans-tetradec-2-enoyl-CoA <-> (S)-3-hydroxytetradecanoyl-CoA | intracellular | 4.2.1.17, 4.2.1.74 | PCC21_001940 or PCC21_028900 | -
Tetradecanoyl-CoA:(acceptor) 2,3-oxidoreductase | H(+) + myristoyl-CoA(4-) + FAD <-> H(+) + FADH2 + trans-tetradec-2-enoyl-CoA | intracellular | 1.3.3.6, 1.3.8.7, 1.3.8.8, 1.3.8.9, 1.3.99.-, 1.3.99.13, 1.3.99.3 | PCC21_032920 | -
Lauroyl-CoA:(acceptor) 2,3-oxidoreductase | H(+) + lauroyl-CoA(4-) + FAD <-> H(+) + FADH2 + trans-dodec-2-enoyl-CoA(4-) | intracellular | 1.3.3.6, 1.3.8.7, 1.3.8.8, 1.3.99.-, 1.3.99.13, 1.3.99.3 | PCC21_032920 | -
Decanoyl-CoA:(acceptor) 2,3-oxidoreductase | H(+) + FADH2 + trans-dec-2-enoyl-CoA <-> H(+) + decanoyl-CoA + FAD | intracellular | 1.3.3.6, 1.3.8.7, 1.3.8.8, 1.3.99.-, 1.3.99.13, 1.3.99.3 | PCC21_032920 | -
Octanoyl-CoA:oxygen 2-oxidoreductase | H(+) + octanoyl-CoA(4-) + FAD <-> H(+) + FADH2 + trans-oct-2-enoyl-CoA | intracellular | 1.3.3.6, 1.3.8.7, 1.3.8.8, 1.3.99.-, 1.3.99.13, 1.3.99.3 | PCC21_032920 | -
Hexanoyl-CoA:(acceptor) 2,3-oxidoreductase | H(+) + FADH2 + trans-hex-2-enoyl-CoA <-> H(+) + hexanoyl-CoA + FAD | intracellular | 1.3.3.6, 1.3.8.1, 1.3.8.7, 1.3.8.8, 1.3.99.-, 1.3.99.13, 1.3.99.2, 1.3.99.3 | PCC21_032920 | -
Butanoyl-CoA:oxygen 2-oxidoreductase | H(+) + crotonoyl-CoA(4-) + FADH2 <-> H(+) + butanoyl-CoA + FAD | intracellular | 1.3.3.6, 1.3.8.1, 1.3.8.7, 1.3.99.-, 1.3.99.2, 1.3.99.3 | PCC21_032920 | -
Long-chain-fatty-acid:[acyl-carrier-protein] ligase (AMP-forming) | ATP + oleate + holo-[acyl-carrier protein] <-> diphosphate(3-) + AMP + acyl-[acyl-carrier protein] | intracellular | 6.2.1.20 | PCC21_034660 | -
Palmitate:CoA ligase (AMP-forming) | diphosphate(3-) + AMP + palmitoyl-CoA <-> palmitate + CoA + ATP | intracellular | 6.2.1.12, 6.2.1.3 | PCC21_019980 or PCC21_036010 | -
cis,cis-3,6-Dodecadienoyl-CoA delta3-cis-delta2-trans-isomerase | trans,cis-Lauro-2,6-dienoyl-CoA <-> cis,cis-3,6-Dodecadienoyl-CoA | intracellular | 5.3.3.8 | PCC21_001940 or PCC21_028900 | -

Subsystem: Fatty acid degradation